Ubiquinone and other terpenoid-quinone biosynthesis in Escherichia coli 541 1
Subsystem of AGORA2 Escherichia coli 541 1, a genome-scale metabolic model of Escherichia coli 541 1, version 2.01. It holds 28 reactions and 20 genes.

1. oxidoreductase (2OMMBOX), EC 1.14.13.-
   2-Octaprenyl-3-methyl-6-methoxy-1,4-benzoquinone + NADPH + O2 -> H2O + NADP+ + 2-Octaprenyl-3-methyl-5-hydroxy-6-methoxy-1,4-benzoquinone  (cytosol)
   Genes: 752786.3.2461_16.peg
   MetaNetX MNXR60025

2. 3-demethylubiquinone-9 3-o-methyltransferase (DMQMT2), EC 2.1.1.64
   S-Adenosyl-L-methionine + 2-Octaprenyl-3-methyl-5-hydroxy-6-methoxy-1,4-benzoquinone <-> S-Adenosyl-L-homocysteine + Ubiquinone-8  (cytosol)
   Genes: 752786.3.3046_11.peg or 752786.3.3046_11.peg or 752786.3.4270_11.peg or 752786.3.4270_11.peg
   MetaNetX MNXR85363

3. S-adenosylmethione,2-demthylmenaquinone methyltransferase (menaquinone 7) (AMMQT72)
   S-Adenosyl-L-homocysteine + Menaquinol 7 + NADP+ -> 2-Demethylmenaquinone 7 + S-Adenosyl-L-methionine + NADPH  (cytosol)
   MetaNetX MNXR93929

4. 1,4-dihydroxy-2-naphthoate polyprenyltransferase (DHNAOT7), EC 2.5.1.74
   2-Demethylmenaquinone 7 + CO2 + NADH + Diphosphate -> 1,4-Dihydroxy-2-naphthoate + all-trans-Heptaprenyl diphosphate + NAD+  (cytosol)
   MetaNetX MNXR79883

5. 1,4-dihydroxy-2-naphthoate octaprenyltransferase (DHNAOT)
   1,4-Dihydroxy-2-naphthoate + all-trans-Octaprenyl diphosphate -> 2-Demethylmenaquinone 8 + CO2 + H+ + Diphosphate  (cytosol)
   Genes: 752786.3.1252.peg

6. S-adenosylmethione:2-demthylmenaquinone methyltransferase (menaquinone 8) (AMMQT8r)
   2-Demethylmenaquinone 8 + S-Adenosyl-L-methionine <-> S-Adenosyl-L-homocysteine + H+ + Menaquinone 8  (cytosol)
   Genes: 752786.3.48.peg
   MetaNetX MNXR68360

7. 1,4-dihydroxy-2-naphthoate octaprenyltransferase (DHNAOT4), EC 2.5.1.74
   1,4-Dihydroxy-2-naphthoate + H+ + all-trans-Octaprenyl diphosphate -> 2-Demethylmenaquinol 8 + CO2 + Diphosphate  (cytosol)
   MetaNetX MNXR55224

8. S-adenosylmethione:2-demthylmenaquinole methyltransferase (menaquinone 8) (AMMQLT8), EC 2.1.1.163
   2-Demethylmenaquinol 8 + S-Adenosyl-L-methionine -> S-Adenosyl-L-homocysteine + H+ + Menaquinol 8  (cytosol)
   MetaNetX MNXR710

9. 3-Dimethylubiquinonol 3-methyltransferase (DMQMT), EC 2.1.1.64
   2-Octaprenyl-3-methyl-5-hydroxy-6-methoxy-1,4-benzoquinol + S-Adenosyl-L-methionine -> S-Adenosyl-L-homocysteine + H+ + Ubiquinol-8  (cytosol)
   MetaNetX MNXR1632

10. 2-octaprenyl-6-hydroxyphenol methylase (OHPHM), EC 2.1.1.222, 2.1.1.64
   2-Octaprenyl-6-hydroxyphenol + S-Adenosyl-L-methionine -> 2-Octaprenyl-6-methoxyphenol + S-Adenosyl-L-homocysteine + H+  (cytosol)
   Genes: 752786.3.3046_11.peg or 752786.3.3046_11.peg or 752786.3.4270_11.peg or 752786.3.4270_11.peg
   MetaNetX MNXR3953

11. 2-octaprenyl-6-methoxyphenol hydroxylase (2OMPHH), EC 1.14.13.-
   2-Octaprenyl-6-methoxyphenol + O2 -> 2-Octaprenyl-6-methoxy-1,4-benzoquinone + H2O  (cytosol)
   Genes: 752786.3.786.peg
   MetaNetX MNXR80794

12. 2-octaprenyl-6-methoxyphenol hydroxylase (anaerobic) (OMPHHX3), EC 1.14.13.-
   2-Octaprenyl-6-methoxyphenol + 2 ATP + 3 H2O + NAD+ -> 2-Octaprenyl-6-methoxy-1,4-benzoquinol + 2 ADP + 3 H+ + NADH + 2 phosphate  (cytosol)

13. 2-Octaprenyl-6-methoxy-benzoquinol methylase (OMBZLM), EC 2.1.1.201
   2-Octaprenyl-6-methoxy-1,4-benzoquinol + S-Adenosyl-L-methionine -> 2-Octaprenyl-3-methyl-6-methoxy- 1,4-benzoquinol + S-Adenosyl-L-homocysteine + H+  (cytosol)
   MetaNetX MNXR69584

14. 2-Octaprenyl-3-methyl-6-methoxy-1,4-benzoquinol hydroxylase (anaerobic) (OMMBLHX3), EC 1.14.13.-
   2-Octaprenyl-3-methyl-6-methoxy- 1,4-benzoquinol + 2 ATP + 3 H2O + NAD+ -> 2-Octaprenyl-3-methyl-5-hydroxy-6-methoxy-1,4-benzoquinol + 2 ADP + 3 H+ + NADH + 2 phosphate  (cytosol)
   MetaNetX MNXR69587

15. Chorismate pyruvate lyase (CHRPL), EC 4.1.3.40
   chorismate -> 4-hydroxybenzoate + Pyruvate  (cytosol)
   Genes: 752786.3.3411_1.peg
   MetaNetX MNXR1161

16. Hydroxybenzoate octaprenyltransferase (HBZOPT), EC 2.5.1.39
   4-hydroxybenzoate + all-trans-Octaprenyl diphosphate -> 3-Octaprenyl-4-hydroxybenzoate + Diphosphate  (cytosol)
   Genes: 752786.3.3410_4.peg
   MetaNetX MNXR55621

17. Octaprenyl-hydroxybenzoate decarboxylase (OPHBDC), EC 4.1.1.-
   3-Octaprenyl-4-hydroxybenzoate + H+ -> 2-Octaprenylphenol + CO2  (cytosol)
   Genes: 752786.3.40_6.peg
   MetaNetX MNXR3978

18. R04987 (NOPHMO), EC 1.14.13.-
   2-Octaprenylphenol + H+ + NADPH + O2 -> 2-Octaprenyl-6-hydroxyphenol + H2O + NADP+  (cytosol)
   Genes: 752786.3.785.peg
   MetaNetX MNXR15867

19. 2-Octaprenylphenol hydroxylase (anaerobic) (OPHHX3)
   2-Octaprenylphenol + 2 ATP + 3 H2O + NAD+ -> 2-Octaprenyl-6-hydroxyphenol + 2 ADP + 3 H+ + NADH + 2 phosphate  (cytosol)
   MetaNetX MNXR3981

20. 2 succinyl 6 hydroxy 2 4 cyclohexadiene 1 carboxylate synthase (2S6HCC), EC 4.2.99.20, 2.2.1.9
   2-Oxoglutarate + H+ + Isochorismate <-> 2-Succinyl-6-hydroxy-2,4-cyclohexadiene-1-carboxylate + CO2 + Pyruvate  (cytosol)
   MetaNetX MNXR27537

21. O-succinylbenzoate-CoA synthase (SUCBZS), EC 4.2.1.-
   2-Succinyl-6-hydroxy-2,4-cyclohexadiene-1-carboxylate -> H2O + o-Succinylbenzoate  (cytosol)
   Genes: 752786.3.4297.peg
   MetaNetX MNXR4945

22. o-succinylbenzoate-CoA ligase (SUCBZL), EC 6.2.1.26
   ATP + CoA + o-Succinylbenzoate -> AMP + Diphosphate + O-Succinylbenzoyl-CoA  (cytosol)
   Genes: 752786.3.4296.peg
   MetaNetX MNXR4944

23. 1,4-dihydroxy-2-naphthoyl-CoA synthase (DHNAS)
   H+ + O-Succinylbenzoyl-CoA -> 1,4-Dihydroxy-2-naphthoyl-CoA + H2O  (cytosol)
   Genes: EC5411_RS03020 or (WP_000102863.1 or EC5411_RS08800)

24. 1,4-dihydroxy-2-naphthoyl-CoA hydrolase (NCOAH)
   1,4-Dihydroxy-2-naphthoyl-CoA + H2O -> CoA + 1,4-Dihydroxy-2-naphthoate + H+  (cytosol)
   Genes: 752786.3.3712.peg

25. naphthoate synthase (NPHS), EC 4.1.3.36
   O-Succinylbenzoyl-CoA -> CoA + 1,4-Dihydroxy-2-naphthoate  (cytosol)
   Genes: 752786.3.4298.peg
   MetaNetX MNXR3857

26. isochorismate synthase (ICHORS), EC 5.4.99.6
   chorismate <-> Isochorismate  (cytosol)
   Genes: 752786.3.4301.peg
   MetaNetX MNXR3070

27. 2-succinyl-5-enolpyruvyl-6-hydroxy-3-cyclohexene-1-carboxylic-acid synthase (SEPHCHS), EC 2.2.1.9
   2-Oxoglutarate + H+ + Isochorismate -> 2-Succinyl-5-enolpyruvyl-6-hydroxy-3-cyclohexene-1-carboxylate + CO2  (cytosol)
   Genes: 752786.3.4300.peg
   MetaNetX MNXR57284

28. 2-succinyl-6-hydroxy-2,4-cyclohexadiene-1-carboxylate synthase (SHCHCS3), EC 4.2.99.20
   2-Succinyl-5-enolpyruvyl-6-hydroxy-3-cyclohexene-1-carboxylate -> 2-Succinyl-6-hydroxy-2,4-cyclohexadiene-1-carboxylate + Pyruvate  (cytosol)
   Genes: 752786.3.4299.peg
   MetaNetX MNXR57288

Genes: 752786.3.2461_16.peg, 752786.3.786.peg, 752786.3.48.peg, 752786.3.3411_1.peg, 752786.3.1252.peg, EC5411_RS03020, WP_000102863.1, EC5411_RS08800, 752786.3.3046_11.peg, 752786.3.4270_11.peg, 752786.3.3410_4.peg, 752786.3.4301.peg, 752786.3.3712.peg, 752786.3.785.peg, 752786.3.4298.peg, 752786.3.40_6.peg, 752786.3.4300.peg, 752786.3.4299.peg, 752786.3.4296.peg, 752786.3.4297.peg